Glycolysis / Gluconeogenesis in Gardnerella vaginalis JCP8151A
Subsystem of 1261067.4 (emmamglass/Gardnerella_Pangenome), a genome-scale metabolic model of Gardnerella vaginalis JCP8151A. It holds 19 reactions and 25 genes.
The model file names no subsystems; reactions are grouped by the subsystem or pathway that their identifiers have in BiGG, VMH, KEGG or MetaCyc, so a group may be only a fragment of its pathway.
Identifiers like gvg:HMPREF0421_20174 are KEGG genes, often of other species, which seem to stand in for this genome's matching genes.

1. Glucokinase, EC 2.7.1.1, 2.7.1.2
   beta-D-Glucose + ATP <-> beta-D-Glucose 6-phosphate + ADP + H+  (cytosol)
   Genes: gvg:HMPREF0421_20174 or gvg:HMPREF0421_20897 or pmo:Pmob_0855

2. Glucose-6-Phosphate Isomerase, EC 5.1.3.15, 5.3.1.9
   D-glucose-6-phosphate <-> beta-D-Glucose 6-phosphate  (cytosol)
   Genes: gvh:HMPREF9231_0314

3. Glucose-6-Phosphate Isomerase, EC 5.3.1.9
   beta-D-Glucose 6-phosphate <-> D-fructose-6-phosphate  (cytosol)
   Genes: gvh:HMPREF9231_0314

4. Phosphoglucomutase, EC 5.4.2.2, 5.4.2.5
   Glucose-1-phosphate <-> D-glucose-6-phosphate  (cytosol)
   Genes: gva:HMPREF0424_0298 or stur:STURON_00823

5. 2-Phospho-D-glycerate 2,3-phosphomutase, EC 5.4.2.1, 5.4.2.11, 5.4.2.12
   3-Phosphoglycerate <-> 2-Phospho-D-glycerate  (cytosol)
   Genes: bcho:BcFMB_06125 or bths:CNY62_11350 or agf:ET445_09960 or mib:UY43_C0001G0586 or gvg:HMPREF0421_20538

6. 14-3-2-protein, EC 4.2.1.11
   2-Phospho-D-glycerate <-> H2O + Phosphoenolpyruvate  (cytosol)
   Genes: gvg:HMPREF0421_20718

7. ATP:pyruvate 2-O-phosphotransferase, EC 2.7.1.40
   ADP + Phosphoenolpyruvate + H+ <-> ATP + Pyruvate  (cytosol)
   Genes: gvg:HMPREF0421_20976

8. (S)-Lactate:NAD+ oxidoreductase, EC 1.1.1.27
   L-Lactate + NAD <-> NADH + Pyruvate + H+  (cytosol)
   Genes: gvg:HMPREF0421_20527 or gva:HMPREF0424_0663

9. pyruvate dehydrogenase E1 component alpha subunit, EC 1.2.4.1, 2.2.1.6, 4.1.1.1
   Pyruvate + TPP + H+ -> CO2 + 2-Hydroxyethyl-ThPP  (cytosol)
   Genes: gvg:HMPREF0421_20896

10. ALCOHOL-DEHYDROG-RXN, EC 1.1.1.1, 1.1.1.71
   Ethanol + NAD <-> Acetaldehyde + NADH + H+  (cytosol)
   Genes: gvg:HMPREF0421_20841 or gvh:HMPREF9231_0240

11. 3-PGK, EC 2.7.2.3
   ATP + 3-Phosphoglycerate <-> 1,3-Bisphospho-D-glycerate + ADP  (cytosol)
   Genes: gvg:HMPREF0421_20767 or dsd:GD606_04755

12. 3-phosphoglyceraldehyde dehydrogenase, EC 1.2.1.12, 1.2.1.59
   NAD + Phosphate + Glyceraldehyde3-phosphate <-> NADH + H+ + 1,3-Bisphospho-D-glycerate  (cytosol)
   Genes: gvg:HMPREF0421_21168

13. Polyphosphate:D-glucose 6-phosphotransferase, EC 2.7.1.63
   beta-D-Glucose -> beta-D-Glucose 6-phosphate  (cytosol)
   Genes: gvg:HMPREF0421_20797

14. 1,6-Diphosphofructose aldolase, EC 4.1.2.13
   1,6-di-O-phosphonato-beta-D-fructofuranose <-> Glycerone-phosphate + Glyceraldehyde3-phosphate  (cytosol)
   Genes: gvg:HMPREF0421_20056

15. Triosephosphate Isomerase, EC 5.3.1.1
   Glyceraldehyde3-phosphate <-> Glycerone-phosphate  (cytosol)
   Genes: gvg:HMPREF0421_20768

16. Alpha-D-Glucose-1-Phosphate Phosphohydrolase, EC 3.1.3.10
   H2O + Glucose-1-phosphate -> Phosphate + ALPHA-D-GLUCOSE  (cytosol)
   Genes: gvh:HMPREF9231_1023

17. ATP:alpha-D-glucose 6-phosphotransferase, EC 2.7.1.1, 2.7.1.2
   ATP + ALPHA-D-GLUCOSE <-> ADP + H+ + 6-O-phosphonato-alpha-D-glucopyranose  (cytosol)
   Genes: gvg:HMPREF0421_20174 or gvg:HMPREF0421_20897 or pmo:Pmob_0855

18. RXN-6182, EC 5.3.1.9
   6-O-phosphonato-alpha-D-glucopyranose <-> 6-O-phosphonato-beta-D-fructofuranose  (cytosol)
   Genes: gvh:HMPREF9231_0314

19. Polyphosphate:D-glucose 6-phosphotransferase, EC 2.7.1.63
   ALPHA-D-GLUCOSE -> 6-O-phosphonato-alpha-D-glucopyranose  (cytosol)
   Genes: gvg:HMPREF0421_20797

Genes: gvg:HMPREF0421_20174, gvg:HMPREF0421_20897, pmo:Pmob_0855, gva:HMPREF0424_0298, stur:STURON_00823, gvg:HMPREF0421_20976, bcho:BcFMB_06125, bths:CNY62_11350, agf:ET445_09960, mib:UY43_C0001G0586, gvg:HMPREF0421_20538, gvg:HMPREF0421_20527, gva:HMPREF0424_0663, gvg:HMPREF0421_20841, gvh:HMPREF9231_0240, gvg:HMPREF0421_20767, dsd:GD606_04755, gvg:HMPREF0421_20896, gvh:HMPREF9231_0314, gvg:HMPREF0421_20797, gvg:HMPREF0421_20056, gvg:HMPREF0421_20768, gvg:HMPREF0421_21168, gvg:HMPREF0421_20718, gvh:HMPREF9231_1023